One subsystem of Arnold2014_WT_Cntl_Loopless_100220 (HAHerrmann/FluxSamplingCol0Fum2), a genome-scale metabolic model of Arabidopsis thaliana: 3 reactions and 7 genes.

reaction | equation | compartment | EC | gene rule | PMID
Gln synthetase | Ammonia + ATP + Glutamate -> Glutamine + H+, proton + Orthophosphate + ADP | cytosol | 6.3.1.2 | 8*(GSR 1 [AT5G37600] or GLN1.3 [AT3G17820] or GLN1;4 [AT5G16570] or GSR2 [AT1G66200]) | -
Gln synthetase | Ammonia + ATP + Glutamate -> ADP + Orthophosphate + H+, proton + Glutamine | chloroplast | 6.3.1.2 | 8*(GLN1.3 [AT3G17820] or GLN1;5 [AT1G48470] or GS2 [AT5G35630]) | -
Gln synthetase | ATP + Glutamate + Ammonia -> H+, proton + Orthophosphate + Glutamine + ADP | mitochondrion | 6.3.1.2 | 8*(GS2 [AT5G35630]) | - Closed in the default model.

Subsystem: glutamine synthesis